BiGGr 562_53992: Reactions with no subsystem (part 2 of 4)
Organism: Escherichia coli (genome 562.53992)
561 reactions and 219 genes.

reaction | equation | compartment | EC | gene rule | PMID
__Ecoli_panGEMs__PAPA141: Phosphatidate phosphatase (n-C14:1) | H2O + 1,2-ditetradec-7-enoyl-sn-glycerol 3-phosphate => 1,2-di-(7Z-tetradecenoyl)-sn-glycerol + phosphate | cytosol | - | MKKCJAIF_04356 | -
__Ecoli_panGEMs__DAGK141: Diacylglycerol kinase (n-C14:1) | 1,2-di-(7Z-tetradecenoyl)-sn-glycerol + ATP(4-) => ADP(3-) + hydron + 1,2-ditetradec-7-enoyl-sn-glycerol 3-phosphate | cytosol | - | MKKCJAIF_02266 | -
__Ecoli_panGEMs__EAR180x: Enoyl-[acyl-carrier-protein] reductase (NADH) (n-C18:0) | hydron + NADH(2-) + Trans-octadec-2-enoyl-[acyl-carrier protein] => NAD(1-) + Octadecanoyl-ACP (n-C18:0ACP) | cytosol | - | MKKCJAIF_04368 | -
__Ecoli_panGEMs__ACPPAT180: Acyl-(acyl carrier protein):phosphate acyltransferase (C18:0) | hydron + Octadecanoyl-ACP (n-C18:0ACP) + phosphate => Acyl carrier protein + Octadecanoyl-phosphate (n-C18:0) | cytosol | - | MKKCJAIF_04006 and MKKCJAIF_04002 | -
__Ecoli_panGEMs__APG3PAT180: Acyl-phosphate:glycerol-3-phosphate acyltransferase (C18:0) | sn-glycerol 3-phosphate(2-) + Octadecanoyl-phosphate (n-C18:0) => 1-stearoyl-sn-glycero-3-phosphate(2-) + hydron + phosphate | cytosol | - | MKKCJAIF_01185 | -
__Ecoli_panGEMs__EAR180y: Enoyl-[acyl-carrier-protein] reductase (NADPH) (n-C18:0) | hydron + NADPH(4-) + Trans-octadec-2-enoyl-[acyl-carrier protein] => NADP(3-) + Octadecanoyl-ACP (n-C18:0ACP) | cytosol | - | MKKCJAIF_04368 | -
__Ecoli_panGEMs__3OAR160: 3-oxoacyl-[acyl-carrier-protein] reductase (n-C16:0) | 3-Oxohexadecanoyl-[acyl-carrier protein] + hydron + NADPH(4-) <=> R-3-hydroxypalmitoyl-[acyl-carrier protein] + NADP(3-) | cytosol | - | MKKCJAIF_04005 | -
__Ecoli_panGEMs__3HAD160: 3-hydroxyacyl-[acyl-carrier-protein] dehydratase (n-C16:0) | R-3-hydroxypalmitoyl-[acyl-carrier protein] => H2O + Trans-Hexadec-2-enoyl-[acyl-carrier protein] | cytosol | - | MKKCJAIF_03683 or MKKCJAIF_02809 | -
__Ecoli_panGEMs__EAR160y: Enoyl-[acyl-carrier-protein] reductase (NADPH) (n-C16:0) | hydron + NADPH(4-) + Trans-Hexadec-2-enoyl-[acyl-carrier protein] => NADP(3-) + Palmitoyl-ACP (n-C16:0ACP) | cytosol | - | MKKCJAIF_04368 | -
__Ecoli_panGEMs__3OAS180: 3-oxoacyl-[acyl-carrier-protein] synthase (n-C18:0) | hydron + Malonyl-[acyl-carrier protein] + Palmitoyl-ACP (n-C16:0ACP) => 3-Oxooctadecanoyl-[acyl-carrier protein] + Acyl carrier protein + CO2 | cytosol | - | MKKCJAIF_04007 or MKKCJAIF_00340 | -
__Ecoli_panGEMs__3OAR180: 3-oxoacyl-[acyl-carrier-protein] reductase (n-C18:0) | 3-Oxooctadecanoyl-[acyl-carrier protein] + hydron + NADPH(4-) <=> (R)-3-Hydroxyoctadecanoyl-[acyl-carrier protein] + NADP(3-) | cytosol | - | MKKCJAIF_04005 | -
__Ecoli_panGEMs__3HAD180: 3-hydroxyacyl-[acyl-carrier-protein] dehydratase (n-C18:0) | (R)-3-Hydroxyoctadecanoyl-[acyl-carrier protein] => H2O + Trans-octadec-2-enoyl-[acyl-carrier protein] | cytosol | - | MKKCJAIF_03683 or MKKCJAIF_02809 | -
__Ecoli_panGEMs__BIOMASS_Ec_iML1515_core_75p37M: Biomass reaction | 0.000223 (6R)-10-formyltetrahydrofolate(2-) [cytosol] + 2.6e-05 di-mu-sulfido-diiron(2+) [cytosol] + 0.000223 3-(all-trans-octaprenyl)benzene-1,2-diol [cytosol] + 0.00026 tetra-mu3-sulfido-tetrairon(2+) [cytosol] + 0.513689 L-alanine [cytosol] + 0.000223 (S)-S-adenosyl-L-methionine [cytosol] + 0.295792 L-argininium(1+) [cytosol] + 0.241055 L-asparagine [cytosol] + 0.241055 L-aspartate(1-) [cytosol] + 75.5522 ATP(4-) [cytosol] + 2e-06 biotinate [cytosol] + 0.005205 calcium(2+) [cytosol] + 0.005205 chloride [cytosol] + 0.000576 coenzyme A(4-) [cytosol] + 2.5e-05 cobalt(2+) [cytosol] + 0.133508 CTP(4-) [cytosol] + 0.000709 copper(2+) [cytosol] + 0.09158 L-cysteine zwitterion [cytosol] + 0.026166 dATP(4-) [cytosol] + 0.027017 dCTP(4-) [cytosol] + 0.027017 dGTP(4-) [cytosol] + 0.026166 dTTP(4-) [cytosol] + 0.000223 FAD [cytosol] + 0.006715 iron(2+) [cytosol] + 0.007808 iron(3+) [cytosol] + 0.26316 L-glutamine [cytosol] + 0.26316 L-glutamate(1-) [cytosol] + 0.612638 glycine [cytosol] + 0.215096 GTP(4-) [cytosol] + 70.0288 H2O [cytosol] + 0.094738 L-histidine zwitterion [cytosol] + 0.290529 L-isoleucine zwitterion [cytosol] + 0.195193 potassium(1+) [cytosol] + 0.019456 (KDO)2-lipid IVA(6-) [extracellular space] + 0.450531 L-leucine zwitterion [cytosol] + 0.343161 L-lysinium(1+) [cytosol] + 0.153686 L-methionine [cytosol] + 0.008675 magnesium(2+) [cytosol] + 0.000223 (6R)-5,10-methylenetetrahydrofolate(2-) [cytosol] + 0.000691 manganese(2+) [cytosol] + 7e-06 molybdate [cytosol] + 0.013894 Two disacharide linked murein units, pentapeptide crosslinked tetrapeptide (A2pm->D-ala) (middle of chain) [periplasm] + 0.001831 NAD(1-) [cytosol] + 0.000447 NADP(3-) [cytosol] + 0.013013 ammonium [cytosol] + 0.000323 nickel(2+) [cytosol] + 0.063814 1,2-dihexadecanoyl-sn-glycero-3-phosphoethanolamine zwitterion [periplasm] + 0.075214 Phosphatidylethanolamine (dihexadec-9enoyl, n-C16:1) [periplasm] + 0.185265 L-phenylalanine zwitterion [cytosol] + 0.000223 ferroheme b(2-) [cytosol] + 0.221055 L-proline [cytosol] + 0.000223 pyridoxal 5'-phosphate(2-) [cytosol] + 0.000223 riboflavin [cytosol] + 0.215792 L-serine [cytosol] + 0.000223 siroheme(8-) [cytosol] + 0.004338 sulfate [cytosol] + 9.8e-05 succinyl-CoA(5-) [cytosol] + 0.000223 (6S)-5,6,7,8-tetrahydrofolate(2-) [cytosol] + 0.000223 thiamine(1+) diphosphate(3-) [cytosol] + 0.253687 L-threonine zwitterion [cytosol] + 0.056843 L-tryptophan zwitterion [cytosol] + 0.137896 L-tyrosine [cytosol] + 5.5e-05 ditrans,polycis-undecaprenyl diphosphate(3-) [cytosol] + 0.144104 UTP(4-) [cytosol] + 0.423162 L-valine zwitterion [cytosol] + 0.000341 zinc(2+) [cytosol] => 75.3772 ADP(3-) [cytosol] + 75.3772 hydron [cytosol] + 75.3732 phosphate [cytosol] + 0.773903 diphosphate(3-) [cytosol] | several | - | - | -
__Ecoli_panGEMs__PSD160: Phosphatidylserine decarboxylase (n-C16:0) | hydron + Phosphatidylserine (dihexadecanoyl, n-C16:0) => CO2 + 1,2-dihexadecanoyl-sn-glycero-3-phosphoethanolamine zwitterion | cytosol | - | MKKCJAIF_02405 | -
__Ecoli_panGEMs__PSD161: Phosphatidylserine decarboxylase (n-C16:1) | hydron + Phosphatidylserine (dihexadec-9-enoyl, n-C16:1) => CO2 + Phosphatidylethanolamine (dihexadec-9enoyl, n-C16:1) | cytosol | - | MKKCJAIF_02405 | -
__Ecoli_panGEMs__CFAS160E: Cyclopropane fatty acid synthase (Phosphatidylethanolamine, n-C16:0) | 2 (S)-S-adenosyl-L-methionine + Phosphatidylethanolamine (dihexadec-9enoyl, n-C16:1) => 2 S-adenosyl-L-homocysteine zwitterion + Cyclopropane phosphatidylethanolamine (dihexadec-9,10-cyclo-anoyl, n-C16:0 cyclo) + 2 hydron | cytosol | - | MKKCJAIF_04810 | -
__Ecoli_panGEMs__PSD180: Phosphatidylserine decarboxylase (n-C18:0) | hydron + Phosphatidylserine (dioctadecanoyl, n-C18:0) => CO2 + 1,2-distearoylphosphatidylethanolamine zwitterion | cytosol | - | MKKCJAIF_02405 | -
__Ecoli_panGEMs__FADRx2: FAD reductase | FAD + hydron + NADPH(4-) => FADH2(2-) + NADP(3-) | cytosol | - | MKKCJAIF_00867 and MKKCJAIF_00866 | -
__Ecoli_panGEMs__FEENTERR1: Fe-enterobactin reduction (Fe(III)-unloading) | FADH2(2-) + 2 Fe-enterobactin => 2 enterobactin + FAD + 2 iron(2+) + 2 hydron | cytosol | - | - | -
__Ecoli_panGEMs__S2FE2SS: SUF [2Fe-2S] Synthesis | ATP(4-) + FADH2(2-) + 2 iron(2+) + H2O + SufBCD scaffold complex + 2 SufSE with bound sulfur => ADP(3-) + FAD + 7 hydron + phosphate + SufBCD with bound [2Fe-2S] cluster + 2 SufSE sulfur acceptor complex | cytosol | - | MKKCJAIF_04829 and MKKCJAIF_04832 and MKKCJAIF_04830 and MKKCJAIF_04831 and MKKCJAIF_04828 | -
__Ecoli_panGEMs__S2FE2ST: SUF [2Fe-2S] Transfer | 4 hydron + SufBCD with bound [2Fe-2S] cluster => di-mu-sulfido-diiron(2+) + SufBCD scaffold complex | cytosol | - | MKKCJAIF_04831 and MKKCJAIF_04830 and MKKCJAIF_04833 and MKKCJAIF_04832 | -
__Ecoli_panGEMs__BTS5: Biotin synthase | di-mu-sulfido-diiron(2+) + (S)-S-adenosyl-L-methionine + (4R,5S)-dethiobiotin(1-) => [2Fe-1S] desulfurated iron-sulfur cluster + biotinate + 5'-deoxyadenosine + hydron + L-methionine | cytosol | - | MKKCJAIF_03495 | -
__Ecoli_panGEMs__S2FE2SR: SUF [2Fe-2S] regeneration | [2Fe-1S] desulfurated iron-sulfur cluster + ATP(4-) + H2O + SufBCD scaffold complex + SufSE with bound sulfur => ADP(3-) + 5 hydron + phosphate + SufBCD with bound [2Fe-2S] cluster + SufSE sulfur acceptor complex | cytosol | - | MKKCJAIF_04829 and MKKCJAIF_04828 and MKKCJAIF_04831 and MKKCJAIF_04830 and MKKCJAIF_04832 | -
__Ecoli_panGEMs__S2FE2SS2: SUF [2Fe-2S] Synthesis II | ATP(4-) + FADH2(2-) + 2 iron(2+) + H2O + SufBCD with bound [2Fe-2S] cluster + 2 SufSE with bound sulfur => ADP(3-) + FAD + 7 hydron + phosphate + SufBCD with two bound [2Fe-2S] clusters + 2 SufSE sulfur acceptor complex | cytosol | - | MKKCJAIF_04829 and MKKCJAIF_04832 and MKKCJAIF_04830 and MKKCJAIF_04831 and MKKCJAIF_04828 | -
__Ecoli_panGEMs__S4FE4SR: SUF [4Fe-4S] Reduction | FADH2(2-) + 2 hydron + SufBCD with two bound [2Fe-2S] clusters => FAD + SufBCD with bound [4Fe-4S] cluster | cytosol | - | MKKCJAIF_04831 and MKKCJAIF_04830 and MKKCJAIF_04832 | -
__Ecoli_panGEMs__S4FE4ST: SUF [4Fe-4S] Transfer | 4 hydron + SufBCD with bound [4Fe-4S] cluster => tetra-mu3-sulfido-tetrairon(2+) + SufBCD scaffold complex | cytosol | - | MKKCJAIF_04831 and MKKCJAIF_04830 and MKKCJAIF_04833 and MKKCJAIF_04832 | -
__Ecoli_panGEMs__LIPOS: Lipoate synthase | tetra-mu3-sulfido-tetrairon(2+) + 2 (S)-S-adenosyl-L-methionine + hydron + NAD(1-) + Octanoate (protein bound) => di-mu-sulfido-diiron(2+) + 2 5'-deoxyadenosine + 2 iron(2+) + Lipoate (protein bound) + 2 L-methionine + NADH(2-) | cytosol | - | MKKCJAIF_03301 | -
__Ecoli_panGEMs__I2FE2SS: ISC [2Fe-2S] Synthesis | FADH2(2-) + 2 iron(2+) + 2 IscS with bound sulfur + IscU scaffold protein => FAD + 6 hydron + 2 IscS sulfur acceptor protein + IscU with bound [2Fe-2S] cluster | cytosol | - | MKKCJAIF_00632 and MKKCJAIF_00631 | -
__Ecoli_panGEMs__ICYSDS: ISC Cysteine desulfuration | L-cysteine zwitterion + IscS sulfur acceptor protein => L-alanine + IscS with bound sulfur | cytosol | - | MKKCJAIF_00632 | -
__Ecoli_panGEMs__MOADSUx: MoaD sulfuration (nadh, assumed) | IscS with bound sulfur + MoaD Protein with bound AMP + NADH(2-) => adenosine 5'-monophosphate(2-) + IscS sulfur acceptor protein + MoaD Protein with thiocarboxylate + NAD(1-) | cytosol | - | MKKCJAIF_03504 and MKKCJAIF_00632 | -
__Ecoli_panGEMs__MPTS: Molybdopterin synthase | Cyclic pyranopterin monophosphate + copper(2+) + 2 MoaD Protein with thiocarboxylate => 5 hydron + 2 MoaD Protein with carboxylate + Molybdopterin | cytosol | - | MKKCJAIF_03505 and MKKCJAIF_03504 | -
__Ecoli_panGEMs__MPTSS: Molybdopterin synthase sulfurylase | ATP(4-) + hydron + MoaD Protein with carboxylate => MoaD Protein with bound AMP + diphosphate(3-) | cytosol | - | MKKCJAIF_03547 | -
__Ecoli_panGEMs__MPTAT: Molybdopterin adenylyltransferase | ATP(4-) + hydron + Molybdopterin => Adenylated molybdopterin + diphosphate(3-) | cytosol | - | MKKCJAIF_02639 | -
__Ecoli_panGEMs__BMOCOS: Bis-molybdenum cofactor synthase | Molybdenum cofactor + Adenylated molybdopterin => adenosine 5'-monophosphate(2-) + Bis-molybdenum cofactor + copper(2+) | cytosol | - | MKKCJAIF_03548 | -
__Ecoli_panGEMs__BMOGDS1: Bis-molybdopterin guanine dinucleotide synthase (single GDP) | Bis-molybdenum cofactor + GTP(4-) + hydron => Bis-molybdopterin mono-guanine dinucleotide + diphosphate(3-) | cytosol | - | MKKCJAIF_02059 or (MKKCJAIF_02059 and MKKCJAIF_02058) | -
__Ecoli_panGEMs__BMOGDS2: Bis-molybdopterin guanine dinucleotide synthase | Bis-molybdopterin mono-guanine dinucleotide + GTP(4-) + hydron => Bis-molybdopterin guanine dinucleotide + diphosphate(3-) | cytosol | - | (MKKCJAIF_02059 and MKKCJAIF_02058) or MKKCJAIF_02059 | -
__Ecoli_panGEMs__BWCOS: Tungsten bispterin cofactor synthase | Adenylated molybdopterin + Tungsten binding cofactor => adenosine 5'-monophosphate(2-) + Tungsten bispterin cofactor + copper(2+) | cytosol | - | MKKCJAIF_03548 | -
__Ecoli_panGEMs__BWCOGDS1: Tungsten bispterin guanine dinucleotide synthase (single GDP) | Tungsten bispterin cofactor + GTP(4-) + hydron => Tungsten bispterin cofactor mono-guanine dinucleotide + diphosphate(3-) | cytosol | - | (MKKCJAIF_02059 and MKKCJAIF_02058) or MKKCJAIF_02059 | -
__Ecoli_panGEMs__BWCOGDS2: Tungsten bispterin guanine dinucleotide synthase | Tungsten bispterin cofactor mono-guanine dinucleotide + GTP(4-) + hydron => Tungsten bispterin cofactor guanine dinucleotide + diphosphate(3-) | cytosol | - | (MKKCJAIF_02059 and MKKCJAIF_02058) or MKKCJAIF_02059 | -
__Ecoli_panGEMs__WCOS: Tungsten pterin cofactor synthase | 2 hydron + Adenylated molybdopterin + tungstate => adenosine 5'-monophosphate(2-) + copper(2+) + H2O + Tungsten binding cofactor | cytosol | - | MKKCJAIF_03548 | -
__Ecoli_panGEMs__MOCOS: Molybdenum cofactor synthase | 2 hydron + molybdate + Adenylated molybdopterin => adenosine 5'-monophosphate(2-) + copper(2+) + H2O + Molybdenum cofactor | cytosol | - | MKKCJAIF_03548 | -
__Ecoli_panGEMs__MOGDS: Molybdopterin guanine dinucleotide synthase | GTP(4-) + hydron + Molybdenum cofactor => Molybdopterin guanine dinucleotide + diphosphate(3-) | cytosol | - | (MKKCJAIF_02059 and MKKCJAIF_02058) or MKKCJAIF_02059 | -
__Ecoli_panGEMs__MOCDS: Molybdopterin cytidine dinucleotide synthase | CTP(4-) + hydron + Molybdenum cofactor => Molybdopterin cytosine dinucleotide + diphosphate(3-) | cytosol | - | MKKCJAIF_01006 | -
__Ecoli_panGEMs__EAR140x: Enoyl-[acyl-carrier-protein] reductase (NADH) (n-C14:0) | hydron + NADH(2-) + Trans-Tetradec-2-enoyl-[acyl-carrier protein] => Myristoyl-ACP (n-C14:0ACP) + NAD(1-) | cytosol | - | MKKCJAIF_04368 | -
__Ecoli_panGEMs__EDTXS4: Endotoxin Synthesis (myristoyl transferase) | KDO(2)-lipid IV(A) with palmitoleoyl + Myristoyl-ACP (n-C14:0ACP) => Acyl carrier protein + Cold adapted KDO(2)-lipid (A) | cytosol | - | MKKCJAIF_05061 | -
__Ecoli_panGEMs__G3PAT140: Glycerol-3-phosphate acyltransferase (C14:0) | sn-glycerol 3-phosphate(2-) + Myristoyl-ACP (n-C14:0ACP) => 1-tetradecanoyl-sn-glycerol 3-phosphate + Acyl carrier protein | cytosol | - | MKKCJAIF_04006 and MKKCJAIF_02265 | -
__Ecoli_panGEMs__AGPAT140: 1-tetradecanoyl-sn-glycerol 3-phosphate O-acyltransferase (n-C14:0) | 1-tetradecanoyl-sn-glycerol 3-phosphate + Myristoyl-ACP (n-C14:0ACP) => Acyl carrier protein + 1,2-dimyrsitoylphosphatidate(2-) | cytosol | - | MKKCJAIF_01147 | -
__Ecoli_panGEMs__3OAS160: 3-oxoacyl-[acyl-carrier-protein] synthase (n-C16:0) | hydron + Malonyl-[acyl-carrier protein] + Myristoyl-ACP (n-C14:0ACP) => 3-Oxohexadecanoyl-[acyl-carrier protein] + Acyl carrier protein + CO2 | cytosol | - | MKKCJAIF_00340 or MKKCJAIF_04007 | -
__Ecoli_panGEMs__FA140ACPHi: Fatty-acyl-ACP hydrolase | H2O + Myristoyl-ACP (n-C14:0ACP) => Acyl carrier protein + hydron + tetradecanoate | cytosol | - | MKKCJAIF_03086 | -
__Ecoli_panGEMs__EAR161y: Enoyl-[acyl-carrier-protein] reductase (NADPH) (n-C16:1) | hydron + NADPH(4-) + Trans-3-cis-9-palmitoleoyl-[acyl-carrier protein] => Cis-hexadec-9-enoyl-[acyl-carrier protein] (n-C16:1) + NADP(3-) | cytosol | - | MKKCJAIF_04368 | -
__Ecoli_panGEMs__G3PAT161: Glycerol-3-phosphate acyltransferase (C16:1) | sn-glycerol 3-phosphate(2-) + Cis-hexadec-9-enoyl-[acyl-carrier protein] (n-C16:1) => 1-hexadec-9-enoyl-sn-glycerol 3-phosphate + Acyl carrier protein | cytosol | - | MKKCJAIF_04006 and MKKCJAIF_02265 | -
__Ecoli_panGEMs__AGPAT161: 1-hexadec-7-enoyl-sn-glycerol 3-phosphate O-acyltransferase (n-C16:1) | 1-hexadec-9-enoyl-sn-glycerol 3-phosphate + Cis-hexadec-9-enoyl-[acyl-carrier protein] (n-C16:1) => Acyl carrier protein + 1,2-dihexadec-9-enoyl-sn-glycerol 3-phosphate | cytosol | - | MKKCJAIF_01147 | -
__Ecoli_panGEMs__FA161ACPHi: Fatty-acyl-ACP hydrolase | H2O + Cis-hexadec-9-enoyl-[acyl-carrier protein] (n-C16:1) => Acyl carrier protein + hydron + palmitoleate | cytosol | - | MKKCJAIF_03086 | -
__Ecoli_panGEMs__3OAS140: 3-oxoacyl-[acyl-carrier-protein] synthase (n-C14:0) | Dodecanoyl-ACP (n-C12:0ACP) + hydron + Malonyl-[acyl-carrier protein] => 3-Oxotetradecanoyl-[acyl-carrier protein] + Acyl carrier protein + CO2 | cytosol | - | MKKCJAIF_00340 or MKKCJAIF_04007 | -
__Ecoli_panGEMs__EAR100y: Enoyl-[acyl-carrier-protein] reductase (NADPH) (n-C10:0) | hydron + NADPH(4-) + Trans-Dec-2-enoyl-[acyl-carrier protein] => Decanoyl-ACP (n-C10:0ACP) + NADP(3-) | cytosol | - | MKKCJAIF_04368 | -
__Ecoli_panGEMs__FA100ACPHi: Fatty-acyl-ACP hydrolase | Decanoyl-ACP (n-C10:0ACP) + H2O => Acyl carrier protein + decanoate + hydron | cytosol | - | MKKCJAIF_03086 | -
__Ecoli_panGEMs__EAR121x: Enoyl-[acyl-carrier-protein] reductase (NADH) (n-C12:1) | hydron + NADH(2-) + Trans-3-cis-5-dodecenoyl-[acyl-carrier protein] => Cis-dodec-5-enoyl-[acyl-carrier protein] (n-C12:1) + NAD(1-) | cytosol | - | MKKCJAIF_04368 | -
__Ecoli_panGEMs__SHCHD2: Sirohydrochlorin dehydrogenase (NAD) | precorrin-2(7-) + NAD(1-) => hydron + NADH(2-) + Sirohydrochlorin | cytosol | - | MKKCJAIF_01479 | -
__Ecoli_panGEMs__PSD141: Phosphatidylserine decarboxylase (n-C14:1) | hydron + Phosphatidylserine (ditetradec-7-enoyl, n-C14:1) => CO2 + Phosphatidylethanolamine (ditetradec-7-enoyl, n-C14:1) | cytosol | - | MKKCJAIF_02405 | -
__Ecoli_panGEMs__EAR100x: Enoyl-[acyl-carrier-protein] reductase (NADH) (n-C10:0) | hydron + NADH(2-) + Trans-Dec-2-enoyl-[acyl-carrier protein] => Decanoyl-ACP (n-C10:0ACP) + NAD(1-) | cytosol | - | MKKCJAIF_04368 | -
__Ecoli_panGEMs__AMPMS2: 4-amino-2-methyl-5-phosphomethylpyrimidine synthetase | 5-amino-1-(5-phospho-D-ribosyl)imidazole + H2O + NAD(1-) => 4-amino-2-methyl-5-phosphonatooxymethylpyrimidine(2-) + 2 formate + 3 hydron + NADH(2-) | cytosol | - | MKKCJAIF_02211 | -
__Ecoli_panGEMs__EAR120x: Enoyl-[acyl-carrier-protein] reductase (NADH) (n-C12:0) | hydron + NADH(2-) + Trans-Dodec-2-enoyl-[acyl-carrier protein] => Dodecanoyl-ACP (n-C12:0ACP) + NAD(1-) | cytosol | - | MKKCJAIF_04368 | -
__Ecoli_panGEMs__G3PAT120: Glycerol-3-phosphate acyltransferase (C12:0) | Dodecanoyl-ACP (n-C12:0ACP) + sn-glycerol 3-phosphate(2-) => 1-lauroyl-sn-glycerol 3-phosphate(2-) + Acyl carrier protein | cytosol | - | MKKCJAIF_04006 and MKKCJAIF_02265 | -
__Ecoli_panGEMs__FA120ACPHi: Fatty-acyl-ACP hydrolase | Dodecanoyl-ACP (n-C12:0ACP) + H2O => Acyl carrier protein + dodecanoate + hydron | cytosol | - | MKKCJAIF_03086 | -
__Ecoli_panGEMs__2AGPEAT120: 2-acyl-glycerophospho-ethanolamine acyltransferase (n-C12:0) | 2-Acyl-sn-glycero-3-phosphoethanolamine (n-C12:0) + ATP(4-) + dodecanoate => adenosine 5'-monophosphate(2-) + Phosphatidylethanolamine (didodecanoyl, n-C12:0) + diphosphate(3-) | cytosol | - | MKKCJAIF_00946 | -
__Ecoli_panGEMs__2AGPGAT120: 2-acyl-glycerophospho-glycerol acyltransferase (n-C12:0) | 2-Acyl-sn-glycero-3-phosphoglycerol (n-C12:0) + ATP(4-) + dodecanoate => adenosine 5'-monophosphate(2-) + Phosphatidylglycerol (didodecanoyl, n-C12:0) + diphosphate(3-) | cytosol | - | MKKCJAIF_00946 | -
__Ecoli_panGEMs__EAR160x: Enoyl-[acyl-carrier-protein] reductase (NADH) (n-C16:0) | hydron + NADH(2-) + Trans-Hexadec-2-enoyl-[acyl-carrier protein] => NAD(1-) + Palmitoyl-ACP (n-C16:0ACP) | cytosol | - | MKKCJAIF_04368 | -
__Ecoli_panGEMs__FA160ACPHi: Fatty-acyl-ACP hydrolase | H2O + Palmitoyl-ACP (n-C16:0ACP) => Acyl carrier protein + hydron + hexadecanoate | cytosol | - | MKKCJAIF_03086 | -
__Ecoli_panGEMs__EAR140y: Enoyl-[acyl-carrier-protein] reductase (NADPH) (n-C14:0) | hydron + NADPH(4-) + Trans-Tetradec-2-enoyl-[acyl-carrier protein] => Myristoyl-ACP (n-C14:0ACP) + NADP(3-) | cytosol | - | MKKCJAIF_04368 | -
__Ecoli_panGEMs__ACPPAT140: Acyl-(acyl carrier protein):phosphate acyltransferase (C14:0) | hydron + Myristoyl-ACP (n-C14:0ACP) + phosphate => Acyl carrier protein + Tetradecanoyl-phosphate (n-C14:0) | cytosol | - | MKKCJAIF_04006 and MKKCJAIF_04002 | -
__Ecoli_panGEMs__APG3PAT140: Acyl-phosphate:glycerol-3-phosphate acyltransferase (C14:0) | sn-glycerol 3-phosphate(2-) + Tetradecanoyl-phosphate (n-C14:0) => 1-tetradecanoyl-sn-glycerol 3-phosphate + hydron + phosphate | cytosol | - | MKKCJAIF_01185 | -
__Ecoli_panGEMs__PSD120: Phosphatidylserine decarboxylase (n-C12:0) | hydron + Phosphatidylserine (didodecanoyl, n-C12:0) => CO2 + Phosphatidylethanolamine (didodecanoyl, n-C12:0) | cytosol | - | MKKCJAIF_02405 | -
__Ecoli_panGEMs__EAR40x: Enoyl-[acyl-carrier-protein] reductase (NADH) (n-C4:0) | But-2-enoyl-[acyl-carrier protein] + hydron + NADH(2-) => Butyryl-ACP (n-C4:0ACP) + NAD(1-) | cytosol | - | MKKCJAIF_04368 | -
__Ecoli_panGEMs__GHBDHx: Gamma-hydroxybutyrate dehydrogenase (NADH) | hydron + NADH(2-) + 4-oxobutanoate <=> Gamma-hydroxybutyrate + NAD(1-) | cytosol | - | MKKCJAIF_02086 | -
__Ecoli_panGEMs__PSD181: Phosphatidylserine decarboxylase (n-C18:1) | hydron + Phosphatidylserine (dioctadec-11-enoyl, n-C18:1) => CO2 + Phosphatidylethanolamine (dioctadec-11-enoyl, n-C18:1) | cytosol | - | MKKCJAIF_02405 | -
__Ecoli_panGEMs__CFAS180E: Cyclopropane fatty acid synthase (Phosphatidylethanolamine, n-C18:0) | 2 (S)-S-adenosyl-L-methionine + Phosphatidylethanolamine (dioctadec-11-enoyl, n-C18:1) => 2 S-adenosyl-L-homocysteine zwitterion + Cyclopropane phosphatidylethanolamine (dioctadec-11,12-cyclo-anoyl, n-C18:0 cyclo) + 2 hydron | cytosol | - | MKKCJAIF_04810 | -
__Ecoli_panGEMs__EAR60x: Enoyl-[acyl-carrier-protein] reductase (NADH) (n-C6:0) | hydron + NADH(2-) + Trans-Hex-2-enoyl-[acyl-carrier protein] => Hexanoyl-ACP (n-C6:0ACP) + NAD(1-) | cytosol | - | MKKCJAIF_04368 | -
__Ecoli_panGEMs__EAR80x: Enoyl-[acyl-carrier-protein] reductase (NADH) (n-C8:0) | hydron + NADH(2-) + Trans-Oct-2-enoyl-[acyl-carrier protein] => NAD(1-) + Octanoyl-ACP (n-C8:0ACP) | cytosol | - | MKKCJAIF_04368 | -
__Ecoli_panGEMs__LIPOCT: Lipoyl(octanoyl) transferase | hydron + Octanoyl-ACP (n-C8:0ACP) => Acyl carrier protein + Octanoate (protein bound) | cytosol | - | MKKCJAIF_03303 | -
NADHPO: NADH peroxidase | hydrogen peroxide + hydron + NADH(2-) => 2 H2O + NAD(1-) | cytosol | 1.11.1.1 | MKKCJAIF_03280 and MKKCJAIF_03279 | -
__Ecoli_panGEMs__POR5: Pyruvate synthase | coenzyme A(4-) + 2 Flavodoxin semi oxidized + pyruvate <=> acetyl-CoA(4-) + CO2 + 2 Flavodoxin reduced + hydron | cytosol | - | (MKKCJAIF_04437 and MKKCJAIF_03355) or (MKKCJAIF_04437 and MKKCJAIF_01024) | -
__Ecoli_panGEMs__MECDPDH5: 2C-methyl-D-erythritol 2,4 cyclodiphosphate dehydratase | 2-C-methyl-D-erythritol 2,4-cyclic diphosphate(2-) + 2 Flavodoxin reduced + hydron => 2 Flavodoxin semi oxidized + (2E)-4-hydroxy-3-methylbut-2-enyl diphosphate(3-) + H2O | cytosol | - | (MKKCJAIF_00613 and MKKCJAIF_01024) or (MKKCJAIF_00613 and MKKCJAIF_03355) | -
__Ecoli_panGEMs__FLDR2: Flavodoxin reductase (NADPH) | 2 Flavodoxin semi oxidized + NADPH(4-) => 2 Flavodoxin reduced + hydron + NADP(3-) | cytosol | - | (MKKCJAIF_02134 and MKKCJAIF_01024) or (MKKCJAIF_02134 and MKKCJAIF_03355) | -
__Ecoli_panGEMs__RNTR1c2: Ribonucleoside-triphosphate reductase (ATP) (flavodoxin) | ATP(4-) + 2 Flavodoxin reduced + 2 hydron => dATP(4-) + 2 Flavodoxin semi oxidized + H2O | cytosol | - | (MKKCJAIF_02134 and MKKCJAIF_03355 and MKKCJAIF_02484 and MKKCJAIF_02483) or (MKKCJAIF_02134 and MKKCJAIF_01024 and MKKCJAIF_02484 and MKKCJAIF_02483) or (MKKCJAIF_03355 and MKKCJAIF_02484) or (MKKCJAIF_01024 and MKKCJAIF_02484) | -
__Ecoli_panGEMs__RNTR2c2: Ribonucleoside-triphosphate reductase (GTP) (flavodoxin) | 2 Flavodoxin reduced + GTP(4-) + 2 hydron => dGTP(4-) + 2 Flavodoxin semi oxidized + H2O | cytosol | - | (MKKCJAIF_02134 and MKKCJAIF_01024 and MKKCJAIF_02484 and MKKCJAIF_02483) or (MKKCJAIF_01024 and MKKCJAIF_02484) or (MKKCJAIF_02134 and MKKCJAIF_03355 and MKKCJAIF_02484 and MKKCJAIF_02483) or (MKKCJAIF_03355 and MKKCJAIF_02484) | -
__Ecoli_panGEMs__RNTR3c2: Ribonucleoside-triphosphate reductase (CTP) (flavodoxin) | CTP(4-) + 2 Flavodoxin reduced + 2 hydron => dCTP(4-) + 2 Flavodoxin semi oxidized + H2O | cytosol | - | (MKKCJAIF_02134 and MKKCJAIF_03355 and MKKCJAIF_02484 and MKKCJAIF_02483) or (MKKCJAIF_02134 and MKKCJAIF_01024 and MKKCJAIF_02484 and MKKCJAIF_02483) or (MKKCJAIF_01024 and MKKCJAIF_02484) or (MKKCJAIF_03355 and MKKCJAIF_02484) | -
__Ecoli_panGEMs__RNTR4c2: Ribonucleoside-triphosphate reductase (UTP) (flavodoxin) | 2 Flavodoxin reduced + 2 hydron + UTP(4-) => dUTP(4-) + 2 Flavodoxin semi oxidized + H2O | cytosol | - | (MKKCJAIF_02134 and MKKCJAIF_03355 and MKKCJAIF_02484 and MKKCJAIF_02483) or (MKKCJAIF_02134 and MKKCJAIF_01024 and MKKCJAIF_02484 and MKKCJAIF_02483) or (MKKCJAIF_03355 and MKKCJAIF_02484) or (MKKCJAIF_01024 and MKKCJAIF_02484) | -
__Ecoli_panGEMs__OGMEACPS: 3-Oxo-glutaryl-[ACP] methyl ester synthase | hydron + Malonyl-[acyl-carrier protein] + malonyl-CoA methyl ester(4-) => CO2 + coenzyme A(4-) + 3-Oxo-glutaryl-[acyl-carrier protein] methyl ester | cytosol | - | MKKCJAIF_04003 | -
__Ecoli_panGEMs__OGMEACPR: 3-Oxo-glutaryl-[ACP] methyl ester reductase | hydron + NADPH(4-) + 3-Oxo-glutaryl-[acyl-carrier protein] methyl ester => 3-Hydroxyglutaryl-[acyl-carrier protein] methyl ester + NADP(3-) | cytosol | - | MKKCJAIF_04005 | -
__Ecoli_panGEMs__OGMEACPD: 3-Oxo-glutaryl-[ACP] methyl ester dehydratase | 3-Hydroxyglutaryl-[acyl-carrier protein] methyl ester => Enoylglutaryl-[acyl-carrier protein] methyl ester + H2O | cytosol | - | MKKCJAIF_02809 | -
__Ecoli_panGEMs__EGMEACPR: Enoylglutaryl-[ACP] methyl ester reductase | Enoylglutaryl-[acyl-carrier protein] methyl ester + hydron + NADPH(4-) => Glutaryl-[acyl-carrier protein] methyl ester + NADP(3-) | cytosol | - | MKKCJAIF_04368 | -
__Ecoli_panGEMs__OPMEACPS: 3-Oxo-pimeloyl-[ACP] methyl ester synthase | Glutaryl-[acyl-carrier protein] methyl ester + hydron + Malonyl-[acyl-carrier protein] => Acyl carrier protein + CO2 + 3-Oxo-pimeloyl-[acyl-carrier protein] methyl ester | cytosol | - | MKKCJAIF_00340 | -
__Ecoli_panGEMs__OPMEACPR: 3-Oxo-pimeloyl-[ACP] methyl ester reductase | hydron + NADPH(4-) + 3-Oxo-pimeloyl-[acyl-carrier protein] methyl ester => 3-Hydroxypimeloyl-[acyl-carrier protein] methyl ester + NADP(3-) | cytosol | - | MKKCJAIF_04005 | -
__Ecoli_panGEMs__OPMEACPD: 3-Oxo-pimeloyl-[ACP] methyl ester dehydratase | 3-Hydroxypimeloyl-[acyl-carrier protein] methyl ester => Enoylpimeloyl-[acyl-carrier protein] methyl ester + H2O | cytosol | - | MKKCJAIF_02809 | -
__Ecoli_panGEMs__EPMEACPR: Enoylpimeloyl-[ACP] methyl ester reductase | Enoylpimeloyl-[acyl-carrier protein] methyl ester + hydron + NADPH(4-) => NADP(3-) + Pimeloyl-[acyl-carrier protein] methyl ester | cytosol | - | MKKCJAIF_04368 | -
__Ecoli_panGEMs__PMEACPE: Pimeloyl-[ACP] methyl ester esterase | H2O + Pimeloyl-[acyl-carrier protein] methyl ester => methanol + Pimeloyl-[acyl-carrier protein] | cytosol | - | MKKCJAIF_01515 | -
__Ecoli_panGEMs__AOXSr2: 8-amino-7-oxononanoate synthase | L-alanine + Pimeloyl-[acyl-carrier protein] => (8S)-8-amino-7-oxononanoic acid zwitterion + Acyl carrier protein + CO2 | cytosol | - | MKKCJAIF_03496 | -
__Ecoli_panGEMs__PAI2T: 3-hydroxy-2,4-pentadione 5-phosphate thiolase | coenzyme A(4-) + 3-hydroxy-5-phosphonooxypentane-2,4-dione => acetyl-CoA(4-) + glycerone phosphate(2-) | cytosol | - | MKKCJAIF_04568 | -
__Ecoli_panGEMs__TDPADGAT: DTDP-4-amino-4,6-dideoxy-D-glucose acetyltransferase | acetyl-CoA(4-) + DTDP-4-amino-4,6-dideoxy-D-galactose => coenzyme A(4-) + DTDP-4-acetamido-4,6-dideoxy-D-galactose + hydron | cytosol | - | MKKCJAIF_01990 | -
__Ecoli_panGEMs__AADDGT: DTDP-N-4-acetamido-4,6-dideoxy-D-galactose transferase | DTDP-4-acetamido-4,6-dideoxy-D-galactose + beta-D-ManNAcA-(1->4)-alpha-D-GlcNAc-1-diphospho-ditrans,polycis-undecaprenol(3-) => dTDP(3-) + hydron + alpha-D-FucNAc4-(1->4)-beta-D-ManNAcA-(1->4)-D-GlcNAc-undecaprenyl diphosphate(3-) | cytosol | - | MKKCJAIF_01993 | -
__Ecoli_panGEMs__ACPPAT141: Acyl-(acyl carrier protein):phosphate acyltransferase (C14:1) | hydron + phosphate + Cis-tetradec-7-enoyl-[acyl-carrier protein] (n-C14:1) => Acyl carrier protein + Tetradecanoyl-phosphate (n-C14:1) | cytosol | - | MKKCJAIF_04006 and MKKCJAIF_04002 | -
__Ecoli_panGEMs__APG3PAT141: Acyl-phosphate:glycerol-3-phosphate acyltransferase (C14:1) | sn-glycerol 3-phosphate(2-) + Tetradecanoyl-phosphate (n-C14:1) => 1-tetradec-7-enoyl-sn-glycerol 3-phosphate + hydron + phosphate | cytosol | - | MKKCJAIF_01185 | -
__Ecoli_panGEMs__ACPPAT161: Acyl-(acyl carrier protein):phosphate acyltransferase (C16:1) | hydron + Cis-hexadec-9-enoyl-[acyl-carrier protein] (n-C16:1) + phosphate => Acyl carrier protein + Hexadecanoyl-phosphate (n-C16:1) | cytosol | - | MKKCJAIF_04006 and MKKCJAIF_04002 | -
__Ecoli_panGEMs__APG3PAT161: Acyl-phosphate:glycerol-3-phosphate acyltransferase (C16:1) | sn-glycerol 3-phosphate(2-) + Hexadecanoyl-phosphate (n-C16:1) => 1-hexadec-9-enoyl-sn-glycerol 3-phosphate + hydron + phosphate | cytosol | - | MKKCJAIF_01185 | -
__Ecoli_panGEMs__I4FE4SR: ISC [4Fe-4S] Reduction | FADH2(2-) + 2 hydron + IscU with two bound [2Fe-2S] clusters => FAD + IscU with bound [4Fe-4S] cluster | cytosol | - | MKKCJAIF_00631 | -
__Ecoli_panGEMs__I4FE4ST: ISC [4Fe-4S] Transfer | 4 hydron + IscU with bound [4Fe-4S] cluster => tetra-mu3-sulfido-tetrairon(2+) + IscU scaffold protein | cytosol | - | MKKCJAIF_00631 and MKKCJAIF_00630 | -
__Ecoli_panGEMs__FESD1s: Iron-sulfur cluster damage (peroxide, spontaneous) | 2 tetra-mu3-sulfido-tetrairon(2+) + hydrogen peroxide + 2 hydron => 2 [3Fe-4S] damaged iron-sulfur cluster + 2 iron(3+) + 2 H2O | cytosol | - | GAP | -
__Ecoli_panGEMs__FESR: Iron-sulfur cluster repair | [3Fe-4S] damaged iron-sulfur cluster + iron(2+) => tetra-mu3-sulfido-tetrairon(2+) | cytosol | - | MKKCJAIF_02455 | -
__Ecoli_panGEMs__FESD2s: Iron-sulfur cluster damage (nitrous oxide, spontaneous) | 2 tetra-mu3-sulfido-tetrairon(2+) + 2 hydron + 2 nitric oxide => 2 [3Fe-4S] damaged iron-sulfur cluster + 2 iron(3+) + H2O + dinitrogen oxide | cytosol | - | GAP | -
__Ecoli_panGEMs__I2FE2SR: ISC [2Fe-2S] regeneration | [2Fe-1S] desulfurated iron-sulfur cluster + IscS with bound sulfur + IscU scaffold protein => 4 hydron + IscS sulfur acceptor protein + IscU with bound [2Fe-2S] cluster | cytosol | - | MKKCJAIF_00631 and MKKCJAIF_00632 | -
__Ecoli_panGEMs__I2FE2ST: ISC [2Fe-2S] Transfer | 4 hydron + IscU with bound [2Fe-2S] cluster => di-mu-sulfido-diiron(2+) + IscU scaffold protein | cytosol | - | MKKCJAIF_00631 and MKKCJAIF_00630 | -
__Ecoli_panGEMs__I2FE2SS2: ISC [2Fe-2S] Synthesis II | FADH2(2-) + 2 iron(2+) + 2 IscS with bound sulfur + IscU with bound [2Fe-2S] cluster => FAD + 6 hydron + 2 IscS sulfur acceptor protein + IscU with two bound [2Fe-2S] clusters | cytosol | - | MKKCJAIF_00632 and MKKCJAIF_00631 | -
THFAT:2: Aminomethyltransferase | (6S)-5-formyltetrahydrofolate(2-) + hydron => H2O + (6R)-5,10-methenyltetrahydrofolate | cytosol | - | MKKCJAIF_01039 | -
__Ecoli_panGEMs__ACPPAT120: Acyl-(acyl carrier protein):phosphate acyltransferase (C12:0) | Dodecanoyl-ACP (n-C12:0ACP) + hydron + phosphate => Acyl carrier protein + Dodecanoly-phosphate (n-C12:0) | cytosol | - | MKKCJAIF_04006 and MKKCJAIF_04002 | -
__Ecoli_panGEMs__APG3PAT120: Acyl-phosphate:glycerol-3-phosphate acyltransferase (C12:0) | Dodecanoly-phosphate (n-C12:0) + sn-glycerol 3-phosphate(2-) => 1-lauroyl-sn-glycerol 3-phosphate(2-) + hydron + phosphate | cytosol | - | MKKCJAIF_01185 | -
__Ecoli_panGEMs__ACPPAT160: Acyl-(acyl carrier protein):phosphate acyltransferase (C16:0) | hydron + Palmitoyl-ACP (n-C16:0ACP) + phosphate => Acyl carrier protein + Hexadecanoyl-phosphate (n-C16:0) | cytosol | - | MKKCJAIF_04006 and MKKCJAIF_04002 | -
__Ecoli_panGEMs__APH160: Acylphosphatase (C16:0) | H2O + Hexadecanoyl-phosphate (n-C16:0) => 2 hydron + hexadecanoate + phosphate | cytosol | - | MKKCJAIF_03697 | -
__Ecoli_panGEMs__DHPTDNR: Dihydropteridine reductase | 6,7-Dihydropteridine + 3 hydron + NADPH(4-) => NADP(3-) + 5,6,7,8-tetrahydropteridine | cytosol | - | MKKCJAIF_03249 | -
__Ecoli_panGEMs__DHPTDNRN: Dihydropteridine reductase (NADH) | 6,7-Dihydropteridine + 3 hydron + NADH(2-) => NAD(1-) + 5,6,7,8-tetrahydropteridine | cytosol | - | MKKCJAIF_03249 | -
__Ecoli_panGEMs__THZPSN3: Thiazole phosphate synthesis | ATP(4-) + dehydroglycinate + 1-deoxy-D-xylulose 5-phosphate(2-) + hydron + IscS with bound sulfur + NADPH(4-) => 4-methyl-5-(2-phosphonatooxyethyl)thiazole(2-) + adenosine 5'-monophosphate(2-) + CO2 + 2 H2O + IscS sulfur acceptor protein + NADP(3-) + diphosphate(3-) | cytosol | - | MKKCJAIF_03108 and MKKCJAIF_02206 and MKKCJAIF_00632 and MKKCJAIF_02209 and MKKCJAIF_02208 | -
__Ecoli_panGEMs__OCTNLL: Octanoate non-lipoylated apo domain ligase | ATP(4-) + hydron + octanoate => adenosine 5'-monophosphate(2-) + Octanoate (protein bound) + diphosphate(3-) | cytosol | - | MKKCJAIF_02614 | -
__Ecoli_panGEMs__2AGPGAT160: 2-acyl-glycerophospho-glycerol acyltransferase (n-C16:0) | 2-Acyl-sn-glycero-3-phosphoglycerol (n-C16:0) + ATP(4-) + hexadecanoate => adenosine 5'-monophosphate(2-) + Phosphatidylglycerol (dihexadecanoyl, n-C16:0) + diphosphate(3-) | cytosol | - | MKKCJAIF_00946 | -
__Ecoli_panGEMs__LPLIPAL2ATG160: Lysophospholipase L2 (acyltransferase, 2-acyl-glycerophosphoglycerol, n-C16:0) | 2-Acyl-sn-glycero-3-phosphoglycerol (n-C16:0) + Phosphatidylglycerol (dihexadecanoyl, n-C16:0) => Acyl phosphatidylglycerol (n-C16:0) + sn-glycero-3-phosphoglycerol(1-) | cytosol | - | MKKCJAIF_02029 | -
__Ecoli_panGEMs__LPLIPAL2ATE160: Lysophospholipase L2 (acyltransferase, 2-acyl-glycerophosphoethanolamine, n-C16:0) | 2-hexadecanoyl-sn-glycero-3-phosphoethanolamine zwitterion + Phosphatidylglycerol (dihexadecanoyl, n-C16:0) => Acyl phosphatidylglycerol (n-C16:0) + glycerophosphatidylethanolamine | cytosol | - | MKKCJAIF_02029 | -
__Ecoli_panGEMs__APG3PAT160: Acyl-phosphate:glycerol-3-phosphate acyltransferase (C16:0) | sn-glycerol 3-phosphate(2-) + Hexadecanoyl-phosphate (n-C16:0) => 1-palmitoyl-sn-glycerol 3-phosphate(2-) + hydron + phosphate | cytosol | - | MKKCJAIF_01185 | -
__Ecoli_panGEMs__APH120: Acylphosphatase (C12:0) | Dodecanoly-phosphate (n-C12:0) + H2O => dodecanoate + 2 hydron + phosphate | cytosol | - | MKKCJAIF_03697 | -
__Ecoli_panGEMs__APH161: Acylphosphatase (C16:1) | H2O + Hexadecanoyl-phosphate (n-C16:1) => 2 hydron + palmitoleate + phosphate | cytosol | - | MKKCJAIF_03697 | -
__Ecoli_panGEMs__2AGPEAT161: 2-acyl-glycerophospho-ethanolamine acyltransferase (n-C16:1) | 2-Acyl-sn-glycero-3-phosphoethanolamine (n-C16:1) + ATP(4-) + palmitoleate => adenosine 5'-monophosphate(2-) + Phosphatidylethanolamine (dihexadec-9enoyl, n-C16:1) + diphosphate(3-) | cytosol | - | MKKCJAIF_00946 | -
__Ecoli_panGEMs__2AGPGAT161: 2-acyl-glycerophospho-glycerol acyltransferase (n-C16:1) | 2-Acyl-sn-glycero-3-phosphoglycerol (n-C16:1) + ATP(4-) + palmitoleate => adenosine 5'-monophosphate(2-) + Phosphatidylglycerol (dihexadec-9-enoyl, n-C16:1) + diphosphate(3-) | cytosol | - | MKKCJAIF_00946 | -
__Ecoli_panGEMs__LPLIPAL2ATG161: Lysophospholipase L2 (acyltransferase, 2-acyl-glycerophosphoglycerol, n-C16:1) | 2-Acyl-sn-glycero-3-phosphoglycerol (n-C16:1) + Phosphatidylglycerol (dihexadec-9-enoyl, n-C16:1) => Acyl phosphatidylglycerol (n-C16:1) + sn-glycero-3-phosphoglycerol(1-) | cytosol | - | MKKCJAIF_02029 | -
__Ecoli_panGEMs__CFAS160G: Cyclopropane fatty acid synthase (Phosphatidylglycerol, n-C16:0) | 2 (S)-S-adenosyl-L-methionine + Phosphatidylglycerol (dihexadec-9-enoyl, n-C16:1) => 2 S-adenosyl-L-homocysteine zwitterion + Cyclopropane phosphatidylglycerol (dihexadec-9,10-cyclo-anoyl, n-C16:0 cyclo) + 2 hydron | cytosol | - | MKKCJAIF_04810 | -
__Ecoli_panGEMs__LPLIPAL2ATE161: Lysophospholipase L2 (acyltransferase, 2-acyl-glycerophosphoethanolamine, n-C16:1) | 2-Acyl-sn-glycero-3-phosphoethanolamine (n-C16:1) + Phosphatidylglycerol (dihexadec-9-enoyl, n-C16:1) => Acyl phosphatidylglycerol (n-C16:1) + glycerophosphatidylethanolamine | cytosol | - | MKKCJAIF_02029 | -
__Ecoli_panGEMs__APH141: Acylphosphatase (C14:1) | H2O + Tetradecanoyl-phosphate (n-C14:1) => 2 hydron + phosphate + myristoleate | cytosol | - | MKKCJAIF_03697 | -
__Ecoli_panGEMs__2AGPEAT141: 2-acyl-glycerophospho-ethanolamine acyltransferase (n-C14:1) | 2-Acyl-sn-glycero-3-phosphoethanolamine (n-C14:1) + ATP(4-) + myristoleate => adenosine 5'-monophosphate(2-) + Phosphatidylethanolamine (ditetradec-7-enoyl, n-C14:1) + diphosphate(3-) | cytosol | - | MKKCJAIF_00946 | -
__Ecoli_panGEMs__2AGPGAT141: 2-acyl-glycerophospho-glycerol acyltransferase (n-C14:1) | 2-Acyl-sn-glycero-3-phosphoglycerol (n-C14:1) + ATP(4-) + myristoleate => adenosine 5'-monophosphate(2-) + Phosphatidylglycerol (ditetradec-7-enoyl, n-C14:1) + diphosphate(3-) | cytosol | - | MKKCJAIF_00946 | -
__Ecoli_panGEMs__LPLIPAL2ATG141: Lysophospholipase L2 (acyltransferase, 2-acyl-glycerophosphoglycerol, n-C14:1) | 2-Acyl-sn-glycero-3-phosphoglycerol (n-C14:1) + Phosphatidylglycerol (ditetradec-7-enoyl, n-C14:1) => Acyl phosphatidylglycerol (n-C14:1) + sn-glycero-3-phosphoglycerol(1-) | cytosol | - | MKKCJAIF_02029 | -